Path2Models BMID000000141725: Starch and sucrose metabolism
Organism: Borrelia burgdorferi (strain ATCC 35210 / B31 / CIP 102532 / DSM 4680)
6 reactions and 7 genes.
The model assigns no subsystems; reactions are grouped by the KEGG pathway of their KEGG reaction, so a group may be only a fragment of its pathway. Arrows are two-way because the pipeline did not curate directions.

- beta-D-fructofuranose 6-phosphate(2-) <=> alpha-D-glucose 6-phosphate(2-) in the intracellular. alpha-D-Glucose 6-phosphate ketol-isomerase (EC 5.3.1.9), encoded by BB_0730 or MetaCyc_G9SO_739_MONOMER.
- alpha-D-glucose 6-phosphate(2-) <=> alpha-D-glucose 1-phosphate(2-) in the intracellular. alpha-D-Glucose 1-phosphate 1,6-phosphomutase (EC 5.4.2.10, 5.4.2.2, 5.4.2.5, 5.4.2.6, 5.4.2.8), encoded by MetaCyc_G9SO_4_MONOMER.
- 2 H(+) + alpha,alpha-trehalose 6-phosphate(2-) + Protein histidine <=> alpha,alpha-trehalose + Protein N(pi)-phospho-L-histidine in the intracellular. R02780 (EC 2.7.1.69), encoded by BB_0559.
- 2 H(+) + maltose 6'-phosphate(2-) + Protein histidine <=> maltose + Protein N(pi)-phospho-L-histidine in the intracellular. Protein-N(pai)-phosphohistidine:sugar N(pai)-phosphotransferase (EC 2.7.1.69), encoded by BB_0116 or BB_0559 or BB_B29.
- maltose <=> D-glucopyranose + linear maltodextrin in the intracellular. 1,4-alpha-D-Glucan:1,4-alpha-D-glucan 4-alpha-D-glycosyltransferase (EC 2.4.1.25), encoded by BB_0166.
- maltose + H2O <=> 2 alpha-D-glucose in the intracellular. maltose glucohydrolase (EC 3.2.1.20), encoded by BB_0166.